A KEGG organism pathway
Organism: Acinetobacter sp. Z1 (Prokaryotes > Bacteria > other Gammaproteobacteria > Acinetobacter)
Derived from the reference map by orthology, which does not show that the pathway is active here.
Only part of this genome's gene assignments is listed here.

[Reactions]
* Acetyl-[acyl-carrier protein] + Malonyl-[acyl-carrier protein] => Acetoacetyl-[acp]. Acetyl-[acyl-carrier protein] + Malonyl-[acyl-carrier protein] <=> Acetoacetyl-[acp] + CO2 + Acyl-carrier protein (R04355, EC 2.3.1.41). Catalysed by 3-oxoacyl-[acyl-carrier-protein] synthase I: NGC85_12525.
* Butyryl-[acp] + Malonyl-[acyl-carrier protein] => 3-Oxohexanoyl-[acp]. Butyryl-[acp] + Malonyl-[acyl-carrier protein] <=> 3-Oxohexanoyl-[acp] + CO2 + Acyl-carrier protein (R04952, EC 2.3.1.41). Catalysed by 3-oxoacyl-[acyl-carrier-protein] synthase I: NGC85_12525.
* Hexanoyl-[acp] + Malonyl-[acyl-carrier protein] => 3-Oxooctanoyl-[acp]. Hexanoyl-[acp] + Malonyl-[acyl-carrier protein] <=> 3-Oxooctanoyl-[acp] + CO2 + Acyl-carrier protein (R04957, EC 2.3.1.41). Catalysed by 3-oxoacyl-[acyl-carrier-protein] synthase I: NGC85_12525.
* Octanoyl-[acp] + Malonyl-[acyl-carrier protein] => 3-Oxodecanoyl-[acp]. Octanoyl-[acp] + Malonyl-[acyl-carrier protein] <=> 3-Oxodecanoyl-[acp] + CO2 + Acyl-carrier protein (R04960, EC 2.3.1.41). Catalysed by 3-oxoacyl-[acyl-carrier-protein] synthase I: NGC85_12525.
* Decanoyl-[acp] + Malonyl-[acyl-carrier protein] => 3-Oxododecanoyl-[acp]. Decanoyl-[acp] + Malonyl-[acyl-carrier protein] <=> 3-Oxododecanoyl-[acp] + CO2 + Acyl-carrier protein (R04963, EC 2.3.1.41). Catalysed by 3-oxoacyl-[acyl-carrier-protein] synthase I: NGC85_12525.
* Dodecanoyl-[acyl-carrier protein] + Malonyl-[acyl-carrier protein] => 3-Oxotetradecanoyl-[acp]. Dodecanoyl-[acyl-carrier protein] + Malonyl-[acyl-carrier protein] <=> 3-Oxotetradecanoyl-[acp] + CO2 + Acyl-carrier protein (R04726, EC 2.3.1.41). Catalysed by 3-oxoacyl-[acyl-carrier-protein] synthase I: NGC85_12525.
* Tetradecanoyl-[acp] + Malonyl-[acyl-carrier protein] => 3-Oxohexadecanoyl-[acp]. Tetradecanoyl-[acp] + Malonyl-[acyl-carrier protein] <=> 3-Oxohexadecanoyl-[acp] + CO2 + Acyl-carrier protein (R04968, EC 2.3.1.41). Catalysed by 3-oxoacyl-[acyl-carrier-protein] synthase I: NGC85_12525.
* Acetyl-CoA <=> Malonyl-CoA. ATP + Acetyl-CoA + HCO3- <=> ADP + Orthophosphate + Malonyl-CoA (R00742, EC 6.4.1.2). Catalysed by acetyl-CoA carboxylase, biotin carboxylase subunit: accC (NGC85_07505); acetyl-CoA carboxylase carboxyl transferase subunit beta: accD (NGC85_03215); acetyl-CoA carboxylase biotin carboxyl carrier protein: accB (NGC85_07510).
* Acyl-[acyl-carrier protein] + Malonyl-[acyl-carrier protein] => 3-Oxoacyl-[acyl-carrier protein]. Acyl-[acyl-carrier protein] + Malonyl-[acyl-carrier protein] <=> 3-Oxoacyl-[acyl-carrier protein] + CO2 + Acyl-carrier protein (R02768, EC 2.3.1.41). Catalysed by 3-oxoacyl-[acyl-carrier-protein] synthase I: NGC85_12525.
* Hexadecanoyl-[acp] + Malonyl-[acyl-carrier protein] => 3-Oxostearoyl-[acp]. Hexadecanoyl-[acp] + Malonyl-[acyl-carrier protein] <=> 3-Oxostearoyl-[acp] + Acyl-carrier protein + CO2 (R07762, EC 2.3.1.41). Catalysed by 3-oxoacyl-[acyl-carrier-protein] synthase I: NGC85_12525.

This pathway is Fatty acid biosynthesis - Acinetobacter sp. Z1.
KEGG pathway acik00061
Class: Metabolism > Lipid metabolism

[Modules complete in this genome]
* Fatty acid biosynthesis, elongation (M00083)
